Model Exported from COBRA Toolbox (emilpaulitz/PCM): terpenoid backbone biosynthesis
Organism: an organism or community that the file does not name
22 reactions and 57 genes.

- NADP+ + 2-C-Methyl-D-erythritol_4-phosphate <-> NADPH + H+, proton + 1-Deoxy-D-xylulose_5-phosphate in the chloroplast. 1-deoxy-D-xylulose-5-phosphate_isomeroreductase (EC 1.1.1.267), encoded by H0E87_022348 or H0E87_025810 or lcl_JACEGQ020000012.1_prot_KAH8493049.1_716 or lcl_JACEGQ020000012.1_prot_KAH8493050.1_717 or lcl_JACEGQ020000015.1_prot_KAH8486957.1_767. KEGG R05688.
- 3 NADPH + 3 H+, proton + Geranylgeranyl_diphosphate -> 3 NADP+ + [PR010401] Phytyl_diphosphate in the chloroplast. geranylgeranyl reductase (EC 1.3.1.83), encoded by H0E87_022434 or lcl_JACEGQ020000012.1_prot_KAH8493176.1_843.
- 2 H+, proton + 2 Reduced ferredoxin + [PR0101] 1-Hydroxy-2-methyl-2-butenyl_4-diphosphate -> H2O, water + [PR0101] Isopentenyl_diphosphate + 2 Oxidized ferredoxin in the chloroplast. isopentenyl-diphosphate:ferredoxin oxidoreductase (EC 1.17.7.4), encoded by H0E87_008341 or H0E87_016824.
- H2O, water + [FA0705] CoA 2:0 [Acetyl coenzyme A] + Acetoacetyl-CoA -> CoA + (S)-3-Hydroxy-3-methylglutaryl-CoA in the chloroplast. acetyl-CoA:acetoacetyl-CoA C-acetyltransferase (thioester-hydrolysing, carboxymethyl-forming) (EC 2.3.3.10), encoded by Potri.003G120300 or Potri.001G111700 or Potri.003G120400. Evidence and GPR from Uniprot or BRENDA
- [PR0101] Isopentenyl_diphosphate <-> Dimethylallyl_diphosphate in the chloroplast. isopentenyl-diphosphate Delta3-Delta2-isomerase (EC 5.3.3.2), encoded by H0E87_030780 or lcl_JACEGQ020000019.1_prot_KAH8480639.1_735.
- [PR0101] Isopentenyl_diphosphate + Dimethylallyl_diphosphate -> Diphosphate, Pyrophosphate + Geranyl_diphosphate in the chloroplast. dimethylallyltranstransferase_d0 (EC 2.5.1.1), encoded by H0E87_010500. KEGG R01658.
- Cytidine triphosphate + H+, proton + 2-C-Methyl-D-erythritol_4-phosphate <-> Diphosphate, Pyrophosphate + 4-Cytidine_5-diphospho-2-C-methyl-D-erythritol in the chloroplast. 2-C-methyl-D-erythritol 4-phosphate cytidylyltransferase (EC 2.7.7.60), no gene assigned. KEGG R05633.
- [PR0101] Isopentenyl_diphosphate + [PR010301] trans_trans-Farnesyl_diphosphate <-> Diphosphate, Pyrophosphate + Geranylgeranyl_diphosphate in the chloroplast. geranylgeranyl pyrophosphate synthetase d0 (EC 2.5.1.29), encoded by lcl_JACEGQ020000001.1_prot_KAH8518809.1_776 or lcl_JACEGQ020000001.1_prot_KAH8518810.1_777. KEGG R02061.
- 3 H+, proton + 2 [PR0101] Isopentenyl_diphosphate + Geranylgeranyl_diphosphate -> 2 Diphosphate, Pyrophosphate + all-trans-Hexaprenyl diphosphate in the chloroplast. geranylgeranyl-diphosphate:isopentenyl-diphosphate transferase (adding 2 isopentenyl units) (EC 2.5.1.82), encoded by GRMZM2G112728_T05.CDS or GRMZM2G163809_T05.CDS or GRMZM2G112728_T03.CDS or GRMZM2G115077_T01.CDS or GRMZM2G112728_T01.CDS or GRMZM2G163809_T03.CDS or GRMZM2G163809_T06.CDS or GRMZM2G112728_T06.CDS or GRMZM2G112728_T04.CDS or GRMZM2G163809_T04.CDS or GRMZM2G112728_T02.CDS or GRMZM2G163809_T01.CDS or GRMZM2G163809_T02.CDS. Evidence and GPR from Uniprot or BRENDA
- Adenosine 5-triphosphate + 4-Cytidine_5-diphospho-2-C-methyl-D-erythritol -> Adenosine 5-diphosphate + H+, proton + 2-Phospho-4-cytidine_5-diphospho-2-C-methyl-D-erythritol in the chloroplast. CDP-ME_kinase (EC 2.7.1.148), encoded by H0E87_001836 or H0E87_017997. KEGG R05634.
- 2 H+, proton + 2 Reduced ferredoxin + [PR0101] 1-Hydroxy-2-methyl-2-butenyl_4-diphosphate -> H2O, water + 2 Oxidized ferredoxin + Dimethylallyl_diphosphate in the chloroplast. dimethylallyl diphosphate:ferredoxin oxidoreductase (EC 1.17.7.4), encoded by H0E87_008341 or H0E87_016824.
- Dimethylallyl_diphosphate -> Diphosphate, Pyrophosphate + Isoprene in the chloroplast. dimethylallyl-diphosphate diphosphate-lyase (isoprene-forming) (EC 4.2.3.27), no gene assigned. Evidence and GPR from Uniprot or BRENDA
- Pyruvate + H+, proton + Glyceraldehyde 3-phosphate -> CO2, carbon dioxide + 1-Deoxy-D-xylulose_5-phosphate in the chloroplast. 1-deoxy-D-xylulose-5-phosphate_synthase (EC 2.2.1.7), encoded by H0E87_012400 or H0E87_014480 or H0E87_015223 or H0E87_018308 or lcl_JACEGQ020000008.1_prot_KAH8499896.1_316 or lcl_JACEGQ020000010.1_prot_KAH8495075.1_167. KEGG R05636.
- H+, proton + 2 Reduced ferredoxin + 2-C-Methyl-D-erythritol 2 4-cyclodiphosphate -> H2O, water + 2 Oxidized ferredoxin + [PR0101] 1-Hydroxy-2-methyl-2-butenyl_4-diphosphate in the chloroplast. (E)-4-hydroxy-3-methylbut-2-enyl-diphosphate synthase (EC 1.17.7.1), encoded by lcl_JACEGQ020000004.1_prot_KAH8510120.1_294 or lcl_JACEGQ020000004.1_prot_KAH8510121.1_295 or lcl_JACEGQ020000004.1_prot_KAH8510122.1_296 or lcl_JACEGQ020000009.1_prot_KAH8499391.1_1706 or lcl_JACEGQ020000009.1_prot_KAH8499392.1_1707 or lcl_JACEGQ020000009.1_prot_KAH8499393.1_1708 or lcl_JACEGQ020000009.1_prot_KAH8499394.1_1709. KEGG R08689.
- 3 H+, proton + 7 [PR0101] Isopentenyl_diphosphate + Geranyl_diphosphate -> 7 Diphosphate, Pyrophosphate + all-trans-Nonaprenyl diphosphate in the chloroplast. geranyl-diphosphate:isopentenyl-diphosphate transtransferase (adding 7 isopentenyl units) (EC 2.5.1.84), encoded by lcl_JACEGQ020000001.1_prot_KAH8518809.1_776 or lcl_JACEGQ020000001.1_prot_KAH8518810.1_777. Imported from aragem model, gpr from Uniprot
- 2 [FA0705] CoA 2:0 [Acetyl coenzyme A] + 4 H+, proton <-> CoA + Acetoacetyl-CoA in the chloroplast. acetyl-CoA:acetyl-CoA C-acetyltransferase (EC 2.3.1.16, 2.3.1.9), encoded by lcl_JACEGQ020000006.1_prot_KAH8506998.1_3063 or lcl_JACEGQ020000006.1_prot_KAH8506999.1_3065 or lcl_JACEGQ020000006.1_prot_KAH8507002.1_3070 or lcl_JACEGQ020000006.1_prot_KAH8507003.1_3071 or lcl_JACEGQ020000006.1_prot_KAH8507004.1_3067 or lcl_JACEGQ020000006.1_prot_KAH8507005.1_3068 or lcl_JACEGQ020000006.1_prot_KAH8507006.1_3069. Evidence and GPR from Uniprot or BRENDA
- 3 H+, proton + 3 [PR0101] Isopentenyl_diphosphate + [PR010301] trans_trans-Farnesyl_diphosphate -> 3 Diphosphate, Pyrophosphate + all-trans-Hexaprenyl diphosphate in the chloroplast. (2E,6E)-farnesyl-diphosphate:isopentenyl-diphosphate farnesyltranstransferase (adding 3 isopentenyl units) (EC 2.5.1.83), encoded by lcl_JACEGQ020000001.1_prot_KAH8518809.1_776 or lcl_JACEGQ020000001.1_prot_KAH8518810.1_777. Evidence and GPR from Uniprot or BRENDA
- 3 H+, proton + 4 [PR0101] Isopentenyl_diphosphate + [PR010301] trans_trans-Farnesyl_diphosphate -> 4 Diphosphate, Pyrophosphate + all-trans-Heptaprenyl diphosphate in the chloroplast. (2E,6E)-farnesyl-diphosphate:isopentenyl-diphosphate farnesyltranstransferase (adding 4 isopentenyl units) (EC 2.5.1.30), encoded by lcl_JACEGQ020000001.1_prot_KAH8518809.1_776 or lcl_JACEGQ020000001.1_prot_KAH8518810.1_777. Evidence and GPR from Uniprot or BRENDA
- 3 H+, proton + 5 [PR0101] Isopentenyl_diphosphate + [PR010301] trans_trans-Farnesyl_diphosphate -> 5 Diphosphate, Pyrophosphate + all-trans-Octaprenyl diphosphate in the chloroplast. (2E,6E)-farnesyl-diphosphate:isopentenyl-diphosphate farnesyltranstransferase (adding 5 isopentenyl units) (EC 2.5.1.90), encoded by GRMZM2G112728_T05.CDS or GRMZM2G163809_T05.CDS or GRMZM2G112728_T03.CDS or GRMZM2G115077_T01.CDS or GRMZM2G112728_T01.CDS or GRMZM2G163809_T03.CDS or GRMZM2G163809_T06.CDS or GRMZM2G112728_T06.CDS or GRMZM2G112728_T04.CDS or GRMZM2G163809_T04.CDS or GRMZM2G112728_T02.CDS or GRMZM2G163809_T01.CDS or GRMZM2G163809_T02.CDS. Evidence and GPR from Uniprot or BRENDA
- 2-Phospho-4-cytidine_5-diphospho-2-C-methyl-D-erythritol -> Cytidine 5-monophosphate + 2-C-Methyl-D-erythritol 2 4-cyclodiphosphate in the chloroplast. 2-Phospho-4-(cytidine 5'-diphospho)-2-C-methyl-D-erythritol CMP-lyase (cyclizing) (EC 4.6.1.12), encoded by H0E87_002880 or H0E87_006591 or lcl_JACEGQ020000001.1_prot_KAH8522033.1_4001 or lcl_JACEGQ020000003.1_prot_KAH8513368.1_1053.
- [PR0101] Isopentenyl_diphosphate + Geranyl_diphosphate -> Diphosphate, Pyrophosphate + [PR010301] trans_trans-Farnesyl_diphosphate in the chloroplast. (2E,6E)-farnesyl diphosphate synthase (EC 2.5.1.10), no gene assigned. KEGG R02003.
- NAD+ + (2E,6E)-Farnesol -> NADH + H+, proton + 2-trans,6-trans-Farnesal in the chloroplast. (2E,6E)-farnesol:NAD+ 1-oxidoreductase (EC 1.1.1.354), encoded by GRMZM5G836994_T01.CDS. Evidence and GPR from Uniprot or BRENDA